Ascorbate and aldarate metabolism in Homo sapiens
Subsystem of blankName (kaist-sbml/BtaSBML2964), a genome-scale metabolic model of Homo sapiens. It holds 15 reactions and 10 genes.

reaction | equation | compartment | EC | gene rule | PMID
MAR06393 | hydroxide + monodehydroascorbate -> dehydroascorbic acid + H2O | cytosol | - | - | 11160563
MAR06394 | ascorbate + lipoic acid <-> dehydroascorbic acid + dihydrolipoate | cytosol | 1.8.5.- | - | 11160563
MAR06396 | dehydroascorbic acid + H+ + NADPH -> ascorbate + NADP+ | cytosol | - | GLRX2 or GLRX [LOC101902340] | -
MAR08619 | ascorbate + 2 H+ + 2 O2- -> dehydroascorbic acid + 2 H2O2 | cytosol | - | - | -
MAR08620: glutathione:dehydroascorbate oxidoreductase | dehydroascorbic acid + 2 GSH -> ascorbate + GSSG | cytosol | - | - | -
MAR08621: L-Dehydroascorbate lactonohydrolase | dehydroascorbic acid + H2O -> 2,3-diketo-L-gulonate | cytosol | - | - | -
MAR08622 | 2,3-diketo-L-gulonate + H2O -> CO2 + L-lyxonate | cytosol | - | - | -
MAR08623 | 2,3-diketo-L-gulonate + H2O -> CO2 + L-xylonate | cytosol | - | - | -
MAR08624 | 2,3-diketo-L-gulonate + H2O2 -> 2 H+ + oxalate + threonate | cytosol | - | - | -
MAR08625 | 2,3-diketo-L-gulonate + H2O -> H+ + L-erythrulose + oxalate | cytosol | - | - | -
MAR06405 | H2O + lipoyllysine <-> lipoic acid + lysine | cytosol | 3.1.1.13 | LIPA or CEL | 2502979
MAR08345 | D-glucurono-6,3-lactone + H2O <-> glucuronate + H+ | endoplasmic reticulum | - | - | -
MAR08346: L-Gulono-1,4-lactone lactonohydrolase | H2O + L-gulono-1,4-lactone <-> H+ + L-gulonate | endoplasmic reticulum | - | RGN | -
MAR08348 | D-glucurono-6,3-lactone + H+ + NADPH <-> L-gulono-1,4-lactone + NADP+ | cytosol | - | - | -
MAR08349: D-Glucuronolactone:NAD+ oxidoreductase | D-glucurono-6,3-lactone + 2 H2O + NAD+ -> D-glucarate + 3 H+ + NADH | cytosol | 1.2.1.3 | ALDH3A2 or ALDH2 or ALDH1B1 or ALDH9A1 or ALDH7A1 | -